# Pentose phosphate pathway - Mycoplasmoides gallisepticum NY01_2001.047-5-1P
KEGG pathway mgt00030
Organism: Mycoplasmoides gallisepticum NY01_2001.047-5-1P (Prokaryotes > Bacteria > Mycoplasmatota > Mycoplasmoides)
The steps and any description are KEGG's general ones. This genome's genes are matched to them by orthology.
Class: Metabolism > Carbohydrate metabolism

## Pentose phosphate pathway (Pentose phosphate cycle) (module M00004, partly present)
1. beta-D-Glucose 6-phosphate => D-Glucono-1,5-lactone 6-phosphate. Reaction R02736 or R10907. No gene is listed for this step.
2. D-Glucono-1,5-lactone 6-phosphate => 6-Phospho-D-gluconate. Reaction R02035. No gene is listed for this step.
3. 6-Phospho-D-gluconate => D-Ribulose 5-phosphate. Reaction R01528 or R10221. No gene is listed for this step.
4. D-Ribulose 5-phosphate <=> D-Xylulose 5-phosphate (R01529, EC 5.1.3.1). Catalysed by ribulose-phosphate 3-epimerase: rpe (HFMG01NYA_4943).
5. From the product of step 3: D-Ribulose 5-phosphate <=> D-Ribose 5-phosphate. D-Ribose 5-phosphate <=> D-Ribulose 5-phosphate (R01056, EC 5.3.1.6). Catalysed by ribose 5-phosphate isomerase B: rpiB (HFMG01NYA_1049).
6. D-Ribose 5-phosphate + D-Xylulose 5-phosphate <=> Sedoheptulose 7-phosphate + D-Glyceraldehyde 3-phosphate. Sedoheptulose 7-phosphate + D-Glyceraldehyde 3-phosphate <=> D-Ribose 5-phosphate + D-Xylulose 5-phosphate (R01641, EC 2.2.1.1). Catalysed by transketolase: tktA_1 (HFMG01NYA_0201), tktA_2 (HFMG01NYA_4440).
7. Sedoheptulose 7-phosphate + D-Glyceraldehyde 3-phosphate <=> D-Erythrose 4-phosphate + D-Fructose 6-phosphate. Reaction R08575. No gene is listed for this step.
8. D-Erythrose 4-phosphate + D-Xylulose 5-phosphate <=> D-Fructose 6-phosphate + D-Glyceraldehyde 3-phosphate. D-Fructose 6-phosphate + D-Glyceraldehyde 3-phosphate <=> D-Erythrose 4-phosphate + D-Xylulose 5-phosphate (R01067, EC 2.2.1.1). Catalysed by transketolase: tktA_1, tktA_2.
9. D-Fructose 6-phosphate <=> alpha-D-Glucose 6-phosphate. alpha-D-Glucose 6-phosphate <=> D-Fructose 6-phosphate (R13199, EC 5.3.1.9). Catalysed by glucose-6-phosphate isomerase: pgi (HFMG01NYA_4949).
10. alpha-D-Glucose 6-phosphate <=> beta-D-Glucose 6-phosphate (R02739, EC 5.3.1.9). Catalysed by glucose-6-phosphate isomerase: pgi.

## Formaldehyde assimilation, ribulose monophosphate pathway (module M00345, partly present)
1. D-Ribulose 5-phosphate + Formaldehyde <=> D-arabino-Hex-3-ulose 6-phosphate. Reaction R05338. No gene is listed for this step.
2. D-arabino-Hex-3-ulose 6-phosphate <=> D-Fructose 6-phosphate. Reaction R05339. No gene is listed for this step.
3. D-Fructose 6-phosphate => D-Fructose 1,6-bisphosphate. ATP + D-Fructose 6-phosphate <=> ADP + D-Fructose 1,6-bisphosphate (R00756, EC 2.7.1.11). Catalysed by 6-phosphofructokinase 1: pfkA (HFMG01NYA_3654).
4. D-Fructose 1,6-bisphosphate <=> D-Glyceraldehyde 3-phosphate. D-Fructose 1,6-bisphosphate <=> Glycerone phosphate + D-Glyceraldehyde 3-phosphate (R01068, EC 4.1.2.13). Catalysed by fructose-bisphosphate aldolase, class II: fba (HFMG01NYA_5100).

## Further reactions
- D-Ribose 5-phosphate <=> 5-Phospho-alpha-D-ribose 1-diphosphate. ATP + D-Ribose 5-phosphate <=> AMP + 5-Phospho-alpha-D-ribose 1-diphosphate (R01049, EC 2.7.6.1). Catalysed by ribose-phosphate pyrophosphokinase: prsA (HFMG01NYA_4462).
- D-Glyceraldehyde 3-phosphate => 3-Phospho-D-glycerate. D-Glyceraldehyde 3-phosphate + NADP+ + H2O <=> 3-Phospho-D-glycerate + NADPH + H+ (R01058, EC 1.2.1.9). Catalysed by glyceraldehyde-3-phosphate dehydrogenase (NADP+): putA (HFMG01NYA_1016).
- alpha-D-Glucose 6-phosphate <=> beta-D-Fructose 6-phosphate (R02740, EC 5.3.1.9). Catalysed by glucose-6-phosphate isomerase: pgi.
- 2-Deoxy-D-ribose 5-phosphate <=> D-Glyceraldehyde 3-phosphate. 2-Deoxy-D-ribose 5-phosphate <=> D-Glyceraldehyde 3-phosphate + Acetaldehyde (R01066, EC 4.1.2.4). Catalysed by deoxyribose-phosphate aldolase: deoC_2 (HFMG01NYA_4527).

## Modules complete in this genome
- PRPP biosynthesis, ribose-5P => PRPP (M00005)
